AGORA2 Escherichia coli O104 H4 str 2009EL 2071: Lysine metabolism
Organism: Escherichia coli O104 H4 str 2009EL 2071
21 reactions and 23 genes.

reaction | equation | compartment | EC | gene rule | PMID
Lysine biosynthesis AAA pathway 2/AcetylCoA to Lysine | N2-Acetyl-L-aminoadipyl-delta-phosphate + NADPH → N2-Acetyl-L-aminoadipate semialdehyde + NADP+ + phosphate | cytosol | - | WP_001289162.1 or WP_000799956.1 or O3O_RS01895 | -
N2-(D-1-carboxylethyl)-L-lysine:NADP+ oxidoreductase (L-lysine-forming) | H2O + Lysopine + NADP+ ⇌ H+ + L-lysine + NADPH + Pyruvate | cytosol | - | WP_001295331.1 or O3O_RS20755 | -
Lysine 2,3-aminomutase (EC 5.4.3.2) | L-lysine ⇌ (3S)-3,6-Diaminohexanoate | cytosol | 5.4.3.2 | O3O_RS24180 | -
lysine decarboxylase | H+ + L-lysine → 1,5-Diaminopentane + CO2 | cytosol | 4.1.1.18 | (WP_000978647.1 or WP_001295380.1) or O3O_RS24535 or O3O_RS21785 | -
Cadaverine aminotranferase | 1,5-Diaminopentane + 2-Oxoglutarate → L-glutamate + H2O + H+ + Piperideine | cytosol | - | - | -
5-aminopentanoate:2-oxoglutarate aminotransferase | 5-Aminopentanoate + 2-Oxoglutarate ⇌ L-glutamate + 5-Oxopentanoate | cytosol | 2.6.1.48 | - | -
succinyldiaminopimelate transaminase | 2-Oxoglutarate + N-Succinyl-LL-2,6-diaminoheptanedioate ⇌ L-glutamate + N-Succinyl-2-L-amino-6-oxoheptanedioate | cytosol | 2.6.1.17 | 1133853.3.471_8.peg | -
glutarate-semialdehyde:NAD+ oxidoreductase | H2O + NAD+ + 5-Oxopentanoate ⇌ Glutarate + 2 H+ + NADH | cytosol | 1.2.1.20 | - | -
glutaryl-CoA synthetase | ATP + CoA + Glutarate → ADP + glutaryl-CoA(5-) + phosphate | cytosol | 6.2.1.6 | - | -
Piperideine dehydrogenase | 2 H2O + NAD+ + Piperideine → 5-Aminopentanoate + H+ + NADH | cytosol | 1.5.1 | - | -
Lysine racemase | L-lysine ⇌ D-lysine | cytosol | - | O3O_RS08050 or O3O_RS26080 | -
D-2,6-Diaminohexanoic acid 5,6-aminomutase | D-lysine ⇌ 2,5-Diaminohexanoate | cytosol | - | WP_000045290.1 | -
4-hydroxy-tetrahydrodipicolinate synthase | L-Aspartate 4-semialdehyde + Pyruvate ⇌ 4-hydroxy-tetrahydrodipicolinate + H2O + H+ | cytosol | - | 1133853.3.1465.peg | -
4-hydroxy-tetrahydrodipicolinate reductase | 4-hydroxy-tetrahydrodipicolinate + H+ + NADH ⇌ H2O + NAD+ + 2,3,4,5-Tetrahydrodipicolinate | cytosol | - | 1133853.3.4506.peg | -
tetrahydrodipicolinate succinylase | H2O + Succinyl-CoA + 2,3,4,5-Tetrahydrodipicolinate → CoA + N-Succinyl-2-L-amino-6-oxoheptanedioate | cytosol | 2.3.1.117 | 1133853.3.4365.peg | -
N-acetyl-L,L-diaminopimelate deacetylase | H2O + N6-Acetyl-LL-2,6-diaminoheptanedioate ⇌ LL-2,6-Diaminoheptanedioate + Acetate | cytosol | 3.5.1.47 | 1133853.3.5244_17.peg | -
diaminopimelate epimerase | LL-2,6-Diaminoheptanedioate ⇌ meso-2,6-Diaminoheptanedioate | cytosol | 5.1.1.7 | WP_001160654.1 or O3O_RS26265 | -
diaminopimelate decarboxylase | meso-2,6-Diaminoheptanedioate + H+ → CO2 + L-lysine | cytosol | 4.1.1.20 | 1133853.3.1802_21.peg | -
HMR 6975 | S-Adenosyl-L-methionine + Peptidyl-L-lysine → Protein N6-Methyl-L-Lysine + S-Adenosyl-L-homocysteine | cytosol | 2.1.1.43 | O3O_RS08580 | -
S-Adenosyl-L-Methionine:Cytochrome-C-L-Lysine N6-Methyltransferase | Protein N6-Methyl-L-Lysine + S-Adenosyl-L-methionine → Protein N6,N6-dimethyl-L-lysine + S-Adenosyl-L-homocysteine | cytosol | 2.1.1.43 | O3O_RS08580 | -
succinyl-diaminopimelate desuccinylase | H2O + N-Succinyl-LL-2,6-diaminoheptanedioate → LL-2,6-Diaminoheptanedioate + Succinate | cytosol | 3.5.1.18 | 1133853.3.1474.peg | -